photorespiration II in an organism or community that the file does not name
Subsystem of filtered-Reactions.tbl (DriesClose/Validation-PaRMMoSaHN), a genome-scale metabolic model of an organism or community that the file does not name. It holds 4 reactions and 3 genes.

1. ATP:(R)-glycerate 2-phosphotransferase, EC 2.7.1.31
   ATP + Glycerate => H+ + ADP + 2-Phospho-D-glycerate  (cytosol)
   Genes: KDHFCO_08780

2. L-Serine:glyoxylate aminotransferase, EC 2.6.1.45
   Glyoxalate + L-Serine <=> Glycine + Hydroxypyruvate  (cytosol)
   Genes: KDHFCO_02425

3. 5,10-Methylenetetrahydrofolate:glycine hydroxymethyltransferase, EC 2.1.2.1
   H2O + Glycine + 5-10-Methylenetetrahydrofolate <=> L-Serine + Tetrahydrofolate  (cytosol)
   Genes: KDHFCO_02995

4. 5,10-methylenetetrahydromethanopterin:glycine hydroxymethyltransferase, EC 2.1.2.1
   L-Serine + H4MPT => H2O + Glycine + 5,10-Methylenetetrahydromethanopterin  (cytosol)
   Genes: KDHFCO_02995 Closed in the default model.

Genes: KDHFCO_02425, KDHFCO_02995, KDHFCO_08780